One subsystem of filtered-Reactions.tbl (DriesClose/Validation-PaRMMoSaHN), a genome-scale metabolic model of an organism or community that the file does not name: 4 reactions and 3 genes.

1. Maltose:phosphate 1-beta-D-glucosyltransferase, EC 2.4.1.8
   Phosphate + Maltose => D-Glucose + beta-D-Glucose 1-phosphate  (cytosol)
   Genes: EABAIN_02355 or EABAIN_09045
   KEGG R01555, R06040; MetaNetX MNXR101717

2. beta-D-Glucose 1-phosphate 1,6-phosphomutase, EC 5.4.2.6
   beta-D-Glucose 1-phosphate <=> beta-D-Glucose 6-phosphate  (cytosol)
   Genes: EABAIN_02360
   KEGG R02728; MetaNetX MNXR102549

3. Maltose:phosphate 1-beta-D-glucosyltransferase, EC 2.4.1.8
   Phosphate + beta-Maltose => beta-D-Glucose 1-phosphate + ALPHA-D-GLUCOSE  (cytosol)
   Genes: EABAIN_02355 or EABAIN_09045

4. Maltose:phosphate 1-beta-D-glucosyltransferase, EC 2.4.1.8
   Phosphate + Maltose => beta-D-Glucose 1-phosphate + ALPHA-D-GLUCOSE  (cytosol)
   Genes: EABAIN_02355 or EABAIN_09045

Genes: EABAIN_02355, EABAIN_09045, EABAIN_02360

Subsystem: maltose degradation